L-lysine biosynthesis V in Flavonifractor plautii
Subsystem of YL31 (AGStecher/OMM12-Resource), a genome-scale metabolic model of Flavonifractor plautii. It holds 5 reactions and 3 genes.

1. Isocitrate:NAD+ oxidoreductase (decarboxylating), EC 1.1.1.87, 1.1.1.286
   NAD + Isocitrate => CO2 + NADH + 2-Oxoglutarate  (cytosol)
   Genes: QQR05960_1

2. L-2-Aminoadipate:2-oxoglutarate aminotransferase, EC 2.6.1.39
   2-Oxoglutarate + L-2-Aminoadipate <=> L-Glutamate + 2-Oxoadipate  (cytosol)
   Genes: QQR05048_1 or QQR07658_1

3. (1R,2S)-1-hydroxybutane-1,2,4-tricarboxylate:NAD+ oxidoreductase (decarboxylating), EC 1.1.1.87, 1.1.1.286
   NAD + Homoisocitrate => CO2 + NADH + 2-Oxoadipate  (cytosol)
   Genes: QQR05960_1

4. Isocitrate:NAD+ oxidoreductase (decarboxylating), EC 1.1.1.87, 1.1.1.286
   NAD + D-threo-Isocitric acid => CO2 + NADH + 2-Oxoglutarate  (cytosol)
   Genes: QQR05960_1

5. Isocitrate:NAD+ oxidoreductase (decarboxylating), EC 1.1.1.87, 1.1.1.286
   NAD + D-erythro-Isocitric acid => CO2 + NADH + 2-Oxoglutarate  (cytosol)
   Genes: QQR05960_1